Prostaglandin biosynthesis in Homo sapiens
Subsystem of blankName (saracardoso/Metabolic_Models), a genome-scale metabolic model of Homo sapiens. It holds 61 reactions and 39 genes.

- arachidonate + 2 O2 => prostaglandin G2 in the endoplasmic reticulum. MAR01305 (EC 1.14.99.1), encoded by PTGS2 or PTGS1. PMID 4521806, 4776443. KEGG R01590; MetaNetX MNXR124630. Closed in the default model.
- 2 H+ + prostaglandin G2 => H2O + prostaglandin H2 in the endoplasmic reticulum. MAR01307 (EC 1.14.99.1), encoded by PTGS2 or PTGS1. PMID 4514999. MetaNetX MNXR124631. Closed in the default model.
- prostaglandin H2 => prostaglandin I2 in the endoplasmic reticulum. MAR01308 (EC 5.3.99.4), encoded by PTGIS. PMID 15115769. Rhea 23581, 23580; KEGG R02267; MetaNetX MNXR107419.
- 6-oxo-prostaglandin F1alpha <=> H2O + prostaglandin I2 in the endoplasmic reticulum. MAR01310, no gene assigned. PMID 10534257. KEGG R03521; MetaNetX MNXR103762.
- prostaglandin H2 => thromboxane A2 in the endoplasmic reticulum. MAR01313 (EC 5.3.99.5), encoded by TBXAS1. PMID 7925341, 11465543. Rhea 17138, 17137; KEGG R02268; MetaNetX MNXR107420.
- H2O + thromboxane A2 => thromboxane B2 in the endoplasmic reticulum. MAR01315, no gene assigned. KEGG R03878; MetaNetX MNXR108496. Closed in the default model.
- 11-dehydro-thromboxane B2 + H+ + NADH <=> NAD+ + thromboxane B2 in the cytosol. NAD Dependent 11-Hydroxythromboxane B2 Dehydrogenase, no gene assigned. Rhea 52315, 52312; KEGG R05060; MetaNetX MNXR109296.
- 6-oxo-prostaglandin E1 + H+ + NADH <=> 6-oxo-prostaglandin F1alpha + NAD+ in the cytosol. MAR01319, no gene assigned.
- 6-oxo-prostaglandin F1alpha => H2O + prostaglandin I2 in the cytosol. MAR01318, no gene assigned. KEGG R03521; MetaNetX MNXR103762. Closed in the default model.
- 6-oxo-prostaglandin F1alpha + 2 H+ + 2 NADH <=> H2O + 2 NAD+ + prostaglandin F1alpha in the cytosol. MAR01320, no gene assigned.
- H2O + prostaglandin A2 => prostaglandin E2 in the cytosol. MAR01321 (EC 4.2.1.-), encoded by RPP14 or SCARF2. PMID 10200320, 234423. Rhea 50539, 50536; KEGG R02583; MetaNetX MNXR107594. Closed in the default model.
- H2O + prostaglandin B2 <=> prostaglandin E2 in the cytosol. MAR01324, no gene assigned. PMID 11447235. MetaNetX MNXR103603.
- H2O + prostaglandin-PGE2-glyceryl ester <=> glycerol + H+ + prostaglandin E2 in the cytosol. MAR01341 (EC 3.1.-.-), no gene assigned. PMID 11447235.
- H2O + prostaglandin-PGE2-1-glyceryl ester <=> glycerol + H+ + prostaglandin E2 in the cytosol. MAR01342 (EC 3.1.-.-), no gene assigned. PMID 11447235. MetaNetX MNXR103601.
- H2O + prostaglandin-PGE2-3-glyceryl ester <=> glycerol + H+ + prostaglandin E2 in the cytosol. MAR01343 (EC 3.1.-.-), no gene assigned. PMID 11447235. MetaNetX MNXR103602.
- 2-arachidonoylglycerol + H2O <=> arachidonate + glycerol + H+ in the cytosol. MAR01347 (EC 3.5.1.99), encoded by FAAH. PMID 12023533, 11585048. MetaNetX MNXR103699.
- arachidonate + ethanolamine => anandamide + H2O in the cytosol. MAR01346 (EC 3.5.1.99), encoded by FAAH. PMID 11585048, 12023533, 12060782, 11585048. KEGG R09536; MetaNetX MNXR103590.
- arachidonate + O2- => 12-peroxy-(5Z,8Z,10E,14Z)-eicosatetraenoate + H+ in the cytosol. MAR01364, no gene assigned. PMID 2123555. Closed in the default model.
- 12-peroxy-(5Z,8Z,10E,14Z)-eicosatetraenoate + ascorbate + O2 => 11,15-cyclo-12,14-cycloperoxy-8-hydroperoxy-(5Z,9E)-eicosadienoate + monodehydroascorbate in the cytosol. MAR01365, no gene assigned. PMID 2123555.
- 11,15-cyclo-12,14-cycloperoxy-8-hydroperoxy-(5Z,9E)-eicosadienoate + 4 H+ <=> 11,15-cyclo-8,12,14-trihydroxy-(5Z,9E)-eicosadienoic acid + H2O in the cytosol. MAR01366, no gene assigned. PMID 2123555.
- prostaglandin A2 => prostaglandin C2 in the cytosol. MAR01322 (EC 5.3.-.-), no gene assigned. PMID 234423. Rhea 50543, 50540; KEGG R05056; MetaNetX MNXR103969. Closed in the default model.
- prostaglandin B2 => prostaglandin C2 in the cytosol. MAR01323 (EC 5.3.3.9), no gene assigned. PMID 234423. Rhea 50547, 50544; KEGG R05057; MetaNetX MNXR103970. Closed in the default model.
- 15-keto-prostaglandin F2alpha + H+ + NADH <=> NAD+ + prostaglandin F2alpha in the cytosol. MAR01328, no gene assigned. KEGG R02683; MetaNetX MNXR107665.
- NAD+ + prostaglandin F2alpha => H+ + NADH + prostaglandin H2 in the cytosol. MAR01325 (EC 1.1.1.188), encoded by AKR1C3. KEGG R02264; MetaNetX MNXR107416. Closed in the default model.
- prostaglandin H2 => prostaglandin E2 in the cytosol. MAR01312 (EC 5.3.99.3), encoded by PTGES3 or PTGES2 or PTGES. PMID 10922363. Rhea 12894, 12893; KEGG R02265; MetaNetX MNXR107417. Closed in the default model.
- prostaglandin H2 => prostaglandin D2 in the cytosol. MAR01330 (EC 5.3.99.2), encoded by PTGDS or HPGDS. Rhea 10601, 10600; KEGG R02266; MetaNetX MNXR107418. Closed in the default model.
- H+ + NADPH + prostaglandin D2 => NADP+ + prostaglandin F2alpha in the cytosol. MAR01329 (EC 1.1.1.188), encoded by AKR1C3. Rhea 10143, 10140; KEGG R02684; MetaNetX MNXR107666. Closed in the default model.
- NADP+ + prostaglandin F2alpha => H+ + NADPH + prostaglandin H2 in the cytosol. MAR01326 (EC 1.1.1.188), encoded by AKR1C3. PMID 12543809, 7948008. Rhea 45313, 45312; KEGG R02264; MetaNetX MNXR107416. Closed in the default model.
- 12(S)-HHT + H+ + malonic-dialdehyde <=> prostaglandin H2 in the cytosol. MAR01339 (EC 5.3.99.5), encoded by TBXAS1. PMID 6812567, 6440597, 11097184, 6440597. MetaNetX MNXR103501.
- NADP+ + prostaglandin F2alpha => H+ + NADPH + prostaglandin E2 in the cytosol. MAR01327 (EC 1.1.1.184, 1.1.1.189), encoded by DHRS4 or CBR1 or CBR3 or AKR1C3. Rhea 24509, 24508; KEGG R02581; MetaNetX MNXR107593. Closed in the default model.
- 15-dehydro-prostaglandin D2 + H+ + NADPH <=> NADP+ + prostaglandin D2 in the cytosol. MAR01336, no gene assigned. KEGG R02800; MetaNetX MNXR107732.
- 15-deoxy-delta-12,14-PGD2 + H2O <=> prostaglandin D2 in the cytosol. MAR01338, no gene assigned.
- 9-deoxy-delta12-PGD2 + H2O <=> 2 H+ + prostaglandin D2 in the cytosol. MAR01383, no gene assigned. PMID 9755286. MetaNetX MNXR103953.
- H2O + prostaglandin J2 <=> prostaglandin D2 in the endoplasmic reticulum. MAR01333, no gene assigned. PMID 9755286, 10200320, 10200320, 11786541, 8521498, 8521498, 11786541. Rhea 50559, 50556; KEGG R02801; MetaNetX MNXR103606, MNXR107733.
- 15-deoxy-PGD2 + H2O => prostaglandin D2 in the cytosol. MAR01334, no gene assigned. PMID 8521498, 11786541. MetaNetX MNXR103895. Closed in the default model.
- delta-12-prostaglandin J2 + H2O => prostaglandin D2 in the endoplasmic reticulum. MAR01335, no gene assigned. PMID 9755286. KEGG R02801; MetaNetX MNXR103947. Closed in the default model.
- 13,14-dihydro-15-keto-PGD2 <=> 15-dehydro-prostaglandin D2 + 2 H+ in the cytosol. MAR01337, no gene assigned.
- 15-oxo-prostaglandin E2-glyceryl ester + H+ + NADPH <=> NADP+ + prostaglandin-PGE2-glyceryl ester in the cytosol. MAR01344 (EC 1.1.1.141), encoded by HPGD.
- H2O + prostaglandin-PGB2-glyceryl ester <=> prostaglandin-PGE2-glyceryl ester in the cytosol. MAR01345, no gene assigned. PMID 11447235. MetaNetX MNXR103604.
- 2-arachidonoylglycerol + O2 => 12-hydroperoxyeicosatetraenoate-glyceryl-ester in the cytosol. MAR01350 (EC 1.14.99.1), encoded by PTGS2 or PTGS1. PMID 12244105. MetaNetX MNXR103599.
- GSH + prostaglandin A2 <=> S-(PGA2)-glutathione in the cytosol. MAR01370 (EC 2.5.1.18), encoded by MGST1 or GSTO2 or GSTP1 or MGST2 or GSTT2 or GSTZ1 or GSTT2B or GSTM1 or GSTM5 or GSTM3 or MGST3 or PTGES or GSTO1 or HPGDS or GSTM4 or GSTA4 or GSTA3 or GSTA5 or GSTK1 or GSTM2 or GSTA1 or GSTA2. PMID 9755286. MetaNetX MNXR103959.
- 15-deoxy-delta-12,14-PGJ2 + H2O <=> delta-12-prostaglandin J2 in the cytosol. MAR01374, no gene assigned. KEGG R07067; MetaNetX MNXR110775.
- delta-12-prostaglandin J2 <=> prostaglandin J2 in the cytosol. MAR01373, no gene assigned. KEGG R05058; MetaNetX MNXR103894.
- H2O + prostaglandin J2 => prostaglandin D2 in the cytosol. MAR01332, no gene assigned. PMID 9755286, 10200320, 10200320, 11786541, 8521498, 8521498, 11786541. Rhea 50559, 50556; KEGG R02801; MetaNetX MNXR103606, MNXR107733. Closed in the default model.
- GSH + prostaglandin J2 <=> S-(PGJ2)-glutathione in the cytosol. MAR01367 (EC 1.1.1.188, 2.5.1.18), encoded by MGST1 or GSTO2 or GSTP1 or MGST2 or GSTT2 or GSTZ1 or GSTT2B or GSTM1 or GSTM5 or GSTM3 or MGST3 or PTGES or GSTO1 or HPGDS or GSTM4 or GSTA4 or GSTA3 or GSTA5 or AKR1C3 or GSTK1 or GSTM2 or GSTA1 or GSTA2. PMID 9755286, 9755286. MetaNetX MNXR103951.
- 15-deoxy-prostaglandin J2 + H2O <=> prostaglandin J2 in the cytosol. MAR01375, no gene assigned. PMID 10200320, 8521498, 11786541. MetaNetX MNXR103607.
- delta-12-prostaglandin J2 + GSH <=> S-(9-deoxy-delta9,12-PGD2)-glutathione in the cytosol. MAR01379 (EC 2.5.1.18), encoded by MGST1 or GSTO2 or GSTP1 or MGST2 or GSTT2 or GSTZ1 or GSTT2B or GSTM1 or GSTM5 or GSTM3 or MGST3 or PTGES or GSTO1 or HPGDS or GSTM4 or GSTA4 or GSTA3 or GSTA5 or GSTK1 or GSTM2 or GSTA1 or GSTA2. PMID 9755286. MetaNetX MNXR103952.
- H+ + NADPH + S-(9-deoxy-delta9,12-PGD2)-glutathione <=> NADP+ + S-(11-OH-9-deoxy-delta9,12-PGD2)-glutathione in the cytosol. MAR01382 (EC 1.1.1.188), encoded by AKR1C3. PMID 9755286. MetaNetX MNXR103954.
- 15-deoxy-prostaglandin J2 + H2O => delta-12-prostaglandin J2 in the cytosol. MAR01376, no gene assigned. PMID 11786541, 8521498, 11786541, 8521498. MetaNetX MNXR103896. Closed in the default model.
- 9-deoxy-delta12-PGD2 + GSH <=> S-(9-deoxy-delta12-PGD2)-glutathione in the cytosol. MAR01384 (EC 2.5.1.18), encoded by MGST1 or GSTO2 or GSTP1 or MGST2 or GSTT2 or GSTZ1 or GSTT2B or GSTM1 or GSTM5 or GSTM3 or MGST3 or PTGES or GSTO1 or HPGDS or GSTM4 or GSTA4 or GSTA3 or GSTA5 or GSTK1 or GSTM2 or GSTA1 or GSTA2. PMID 9755286. MetaNetX MNXR103950.
- H+ + NADPH + S-(9-deoxy-delta12-PGD2)-glutathione <=> NADP+ + S-(11-hydroxy-9-deoxy-delta12-PGD2)-glutathione in the cytosol. MAR01387 (EC 1.1.1.188), encoded by AKR1C3. PMID 9755286. MetaNetX MNXR103955.
- dihomo-gamma-linolenate + O2 => 15-HpETrE in the cytosol. MAR01388 (EC 1.13.11.33), encoded by ALOX15 or ALOX15B. Closed in the default model.
- 15(S)-HETrE + H2O => 15-HpETrE + 2 H+ in the cytosol. MAR01389, no gene assigned. PMID 10617998, 1329675. MetaNetX MNXR103972. Closed in the default model.
- dihomo-gamma-linolenate + 2 O2 => prostaglandin G1 in the cytosol. MAR01390 (EC 1.14.99.1), encoded by PTGS2 or PTGS1. PMID 9115911, 9732298. MetaNetX MNXR103973. Closed in the default model.
- dihomo-gamma-linolenate + 2 O2 => prostaglandin G1 in the endoplasmic reticulum. MAR01391 (EC 1.14.99.1), encoded by PTGS2 or PTGS1. PMID 9115911, 9732298. MetaNetX MNXR103973.
- 2 H+ + prostaglandin G1 <=> H2O + prostaglandin H1 in the endoplasmic reticulum. MAR01393 (EC 1.14.99.1), encoded by PTGS2 or PTGS1.
- H2O + prostaglandin A1 => prostaglandin E1 in the cytosol. MAR01395 (EC 4.2.1.-), encoded by RPP14 or SCARF2. PMID 234423. Rhea 50551, 50548; MetaNetX MNXR103971. Closed in the default model.
- prostaglandin E1 => prostaglandin H1 in the cytosol. MAR01394 (EC 5.3.99.3), encoded by PTGES3 or PTGES2 or PTGES. PMID 9732298, 9115911. Rhea 50439, 50436; MetaNetX MNXR103985. Closed in the default model.
- GSH + prostaglandin A1 <=> S-(PGA1)-glutathione in the cytosol. MAR01398 (EC 2.5.1.18), encoded by MGST1 or GSTO2 or GSTP1 or MGST2 or GSTT2 or GSTZ1 or GSTT2B or GSTM1 or GSTM5 or GSTM3 or MGST3 or PTGES or GSTO1 or HPGDS or GSTM4 or GSTA4 or GSTA3 or GSTA5 or GSTK1 or GSTM2 or GSTA1 or GSTA2. PMID 9755286. MetaNetX MNXR103961.
- prostaglandin A1 => prostaglandin C1 in the cytosol. MAR01401 (EC 5.3.3.9), no gene assigned. PMID 234423. Rhea 10463, 10460; KEGG R04565; MetaNetX MNXR103960. Closed in the default model.
- prostaglandin B1 => prostaglandin C1 in the cytosol. MAR01402 (EC 5.3.3.9), no gene assigned. PMID 234423. Rhea 50555, 50552; MetaNetX MNXR103968. Closed in the default model.

Genes: PTGS2, PTGS1, PTGIS, PTGES3, PTGES2, PTGES, TBXAS1, RPP14, SCARF2, AKR1C3, DHRS4, CBR1, CBR3, PTGDS, HPGDS, HPGD, FAAH, MGST1, GSTO2, GSTP1, MGST2, GSTT2, GSTZ1, GSTT2B, GSTM1, GSTM5, GSTM3, MGST3, GSTO1, GSTM4, GSTA4, GSTA3, GSTA5, GSTK1, GSTM2, GSTA1, GSTA2, ALOX15, ALOX15B